# Cardiolipin Biosynthesis CL(16:0/16:0/16:0/20:5(5Z,8Z,11Z,14Z,17Z)) (SMP0083370, PW084388)

Organism: Caenorhabditis elegans
Category: Metabolite Pathway / Metabolic

## Reactions and transport
1. NADH + Dihydroxyacetone phosphate + Hydrogen Ion => NAD + Glycerol 3-phosphate; enzyme: Glycerol-3-phosphate dehydrogenase [NAD(+)], cytoplasmic (gpdh-2)
2. Palmityl-CoA + Glycerol 3-phosphate => Coenzyme A + LPA(16:0/0:0); enzyme: Probable glycerol-3-phosphate acyltransferase, mitochondrial (acl-6)
3. Palmityl-CoA + LPA(16:0/0:0) => Coenzyme A + PA(16:0/16:0); enzyme: Putative 1-acyl-sn-glycerol-3-phosphate acyltransferase acl-1 (acl-1)
4. Transport: PA(16:0/16:0) [Mitochondrial Outer Membrane] => PA(16:0/16:0) [Mitochondrial Inner Membrane]
5. Cytidine triphosphate + PA(16:0/16:0) => Pyrophosphate + CDP-DG(16:0/16:0); enzyme: Phosphatidate cytidylyltransferase (cdgs-1); EC 2.7.7.41
6. Glycerol 3-phosphate + CDP-DG(16:0/16:0) => Cytidine monophosphate + PGP(16:0/16:0); enzyme: CDP-diacylglycerol--glycerol-3-phosphate 3-phosphatidyltransferase (pgs-1); EC 2.7.8.5
7. Water + PGP(16:0/16:0) => PG(16:0/16:0) + Phosphate; enzyme: Uncharacterized protein (F13D11.3)
8. PG(16:0/16:0) + CDP-DG(16:0/20:5(5Z,8Z,11Z,14Z,17Z)) => Cytidine monophosphate + CL(16:0/16:0/16:0/20:5(5Z,8Z,11Z,14Z,17Z)); enzyme: Probable cardiolipin synthase (CMP-forming) (crls-1)

## Linked pathways
Glycolysis via Dihydroxyacetone phosphate

## Proteins
Probable glycerol-3-phosphate dehydrogenase 2 (gpdh-2, P34517); Probable cardiolipin synthase (CMP-forming) (crls-1, O01916); Uncharacterized protein (F13D11.3, Q19388); CDP-diacylglycerol--glycerol-3-phosphate 3-phosphatidyltransferase (pgs-1, Q9BL79); Phosphatidate cytidylyltransferase (cdgs-1, P53439); Putative 1-acyl-sn-glycerol-3-phosphate acyltransferase acl-1 (acl-1, Q93841); Probable glycerol-3-phosphate acyltransferase, mitochondrial (acl-6, Q22949)

## Metabolites
CDP-DG(16:0/16:0); CDP-DG(16:0/20:5(5Z,8Z,11Z,14Z,17Z)); CL(16:0/16:0/16:0/20:5(5Z,8Z,11Z,14Z,17Z)); Coenzyme A; Cytidine monophosphate; Cytidine triphosphate; Dihydroxyacetone phosphate; Glycerol 3-phosphate; Hydrogen Ion; LPA(16:0/0:0); NAD; NADH; PA(16:0/16:0); PG(16:0/16:0); PGP(16:0/16:0); Palmityl-CoA; Phosphate; Pyrophosphate; Water

## Description
Cardiolipin (CL) is an important component of the inner mitochondrial membrane where it constitutes about 20% of the total lipid composition. It is essential for the optimal function of numerous enzymes that are involved in mitochondrial energy metabolism (Wikipedia). Cardiolipin biosynthesis occurs mainly in the mitochondria, but there also exists an alternative synthesis route for CDP-diacylglycerol that takes place in the endoplasmic reticulum. This second route may supplement this pathway. All membrane-localized enzymes are coloured dark green in the image. First, dihydroxyacetone phosphate (or glycerone phosphate) from glycolysis is used by the cytosolic enzyme glycerol-3-phosphate dehydrogenase [NAD(+)] to synthesize sn-glycerol 3-phosphate. Second, the mitochondrial outer membrane enzyme glycerol-3-phosphate acyltransferase esterifies an acyl-group to the sn-1 position of sn-glycerol 3-phosphate to form 1-acyl-sn-glycerol 3-phosphate (lysophosphatidic acid or LPA). Third, the enzyme 1-acyl-sn-glycerol-3-phosphate acyltransferase converts LPA into phosphatidic acid (PA or 1,2-diacyl-sn-glycerol 3-phosphate) by esterifying an acyl-group to the sn-2 position of the glycerol backbone. PA is then transferred to the inner mitochondrial membrane to continue cardiolipin synthesis. Fourth, magnesium-dependent phosphatidate cytidylyltransferase catalyzes the conversion of PA into CDP-diacylglycerol. Fifth, CDP-diacylglycerol--glycerol-3-phosphate 3-phosphatidyltransferase synthesizes phosphatidylglycerophosphate (PGP). Sixth, phosphatidylglycerophosphatase and protein-tyrosine phosphatase dephosphorylates PGP to form phosphatidylglycerol (PG). Last, cardiolipin synthase catalyzes the synthesis of cardiolipin by transferring a phosphatidyl group from a second CDP-diacylglycerol to PG.

## References
PMID 22409430, PMID 28978773, PMID 26121959, PMID 7906398, PMID 9851916, PMID 24449268